One subsystem of 160.25 (emmamglass/Bacterial_Pathogens_GENRE_Database), a genome-scale metabolic model of Treponema pallidum: 5 reactions.
The model file names no subsystems; reactions are grouped by the subsystem or pathway that their identifiers have in BiGG, VMH, KEGG or MetaCyc, so a group may be only a fragment of its pathway.

1. 1-(5-phospho-D-ribosyl)-AMP 1,6-hydrolase, EC 3.5.4.19
   H2O + Phosphoribosyl-AMP <=> phosphoribosylformiminoaicar-phosphate  (cytosol)

2. N-(5'-Phospho-D-Ribosylformimino)-5-Amino-1- (5''-Phospho-D-Ribosyl)-4-Imidazolecarboxamide Ketol-Isomerase, EC 5.3.1.16
   phosphoribosylformiminoaicar-phosphate <=> phosphoribulosylformimino-AICAR-phosphate  (cytosol)

3. L-Histidine Carboxy-Lyase (Histamine-Forming), EC 4.1.1.22, 4.1.1.28
   H+ + L-Histidine => Histamine + CO2  (cytosol)

4. L-Histidinol-phosphate phosphohydrolase, EC 3.1.3.15
   L-histidinol-phosphate + H2O => L-Histidinol + Phosphate  (cytosol)

5. 5-Amino-2-oxopentanoate:2-oxoglutarate aminotransferase, EC 2.6.1.9
   2-Oxoglutarate + L-histidinol-phosphate <=> imidazole acetol-phosphate + L-Glutamate  (cytosol)

Subsystem: Histidine metabolism